AGORA2 Cutibacterium acnes HL059PA2: Glycerophospholipid metabolism (part 1 of 2)
Organism: Cutibacterium acnes HL059PA2
160 reactions and 67 genes.

- 2-Acyl-1-(1-Alkenyl)-Sn-Glycero-3-Phosphate + H2O <=> 1-Alkenyl-2-acylglycerol + 2 H+ + phosphate in the cytosol. 2-Acyl-1-(1-alkenyl)-sn-glycero-3-phosphate hydrolase, encoded by WP_032500099.1.
- 1-Alkenyl-2-acylglycerol + CDPcholine <=> Choline plasmalogen + CMP + H+ in the cytosol. CDPcholine:1-alkenyl-2-acylglycerol cholinephosphotransferase, encoded by WP_002524713.1.
- 1-acyl-sn-glycerol 3-phosphate(2-) + Dodecanoyl-ACP (n-C12:0ACP) => acyl carrier protein + 1,2-didodecanoyl-sn-glycerol 3-phosphate in the cytosol. 1-tetradecanoyl-sn-glycerol 3-phosphate O-acyltransferase (n-C12:0) (EC 2.3.1.51), encoded by HMPREF9590_RS01680 or WP_014166978.1 or HMPREF9590_RS04690 or HMPREF9590_RS09720 or WP_002517791.1 or WP_002516470.1 or WP_002515236.1. MetaNetX MNXR68311.
- 2-methylbutanoyl-CoA(4-) + acyl carrier protein <=> 2-methylbutanoyl-ACP,2-methylbutyryl-ACP + CoA in the cytosol. 2-methylbutanoyl-CoA[acyl-carrier-protein] transferase (EC 2.3.1.180), encoded by HMPREF9590_RS03520. MetaNetX MNXR53357.
- 14-methyl-hexa-decanoyl-ACP + CoA <=> acyl carrier protein + fa12coa,Anteiso-C17:0 CoA Anteisoheptadecanoyl-CoA in the cytosol. 14-methyl-hexa-decanoyl-ACP[acyl-carrier-protein] transferase (EC 2.3.1.180), encoded by HMPREF9590_RS03520. MetaNetX MNXR53361.
- 12-methyl-tetra-decanoyl-ACP + CoA <=> acyl carrier protein + fa4coa,Anteiso-C15:0 CoA Anteisopentadecanoyl-CoA in the cytosol. 12-methyl-tetra-decanoyl-ACP[acyl-carrier-protein] transferase (EC 2.3.1.180), encoded by HMPREF9590_RS03520. MetaNetX MNXR53360.
- acyl carrier protein + isobutyryl-CoA(4-) <=> 2-methylpropionyl-ACP,isobutyryl-ACP + CoA in the cytosol. 2-methylpropionyl-CoA[acyl-carrier-protein] transferase (EC 2.3.1.180), encoded by HMPREF9590_RS03520. MetaNetX MNXR53359.
- 14-methyl-pentadecanoyl-ACP + CoA <=> acyl carrier protein + fa6coa,Iso-C16:0 CoA Isohexadecanoyl-CoA in the cytosol. 14-methyl-pentadecanoyl-ACP[acyl-carrier-protein] transferase (EC 2.3.1.180), encoded by HMPREF9590_RS03520. MetaNetX MNXR53365.
- 15-methyl-hexa-decanoyl-ACP + CoA <=> acyl carrier protein + fa11coa, Iso-C17:0 CoA Isoheptadecanoyl-CoA in the cytosol. 15-methyl-hexa-decanoyl-ACP[acyl-carrier-protein] transferase (EC 2.3.1.180), encoded by HMPREF9590_RS03520. MetaNetX MNXR53363.
- 13-methyl-tetra-decanoyl-ACP + CoA <=> acyl carrier protein + fa3coa,Iso-C15:0 CoA Isopentadecanoyl-CoA in the cytosol. 13-methyl-tetra-decanoyl-ACP[acyl-carrier-protein] transferase (EC 2.3.1.180), encoded by HMPREF9590_RS03520. MetaNetX MNXR53362.
- 12-methyl-tridecanoyl-ACP + CoA <=> acyl carrier protein + fa1coa,Iso-C14:0 CoA Isotetradecanoyl-CoA in the cytosol. 12-methyl-tridecanoyl-ACP[acyl-carrier-protein] transferase (EC 2.3.1.180), encoded by HMPREF9590_RS03520. MetaNetX MNXR53364.
- acyl carrier protein + Isovaleryl-CoA <=> 3-methylbutanoyl-ACP,isovaleryl-ACP + CoA in the cytosol. 3-methylbutanoyl-CoA[acyl-carrier-protein] transferase (EC 2.3.1.180), encoded by HMPREF9590_RS03520. MetaNetX MNXR53358.
- CoA + Palmitoyl-ACP (n-C16:0ACP) <=> acyl carrier protein + Palmitoyl-CoA (n-C16:0CoA) in the cytosol. hexadecanoyl-ACP[acyl-carrier-protein] transferase (EC 2.3.1.180), encoded by HMPREF9590_RS03520. MetaNetX MNXR78083.
- CoA + Octadecanoyl-ACP (n-C18:0ACP) <=> acyl carrier protein + Stearoyl-CoA (n-C18:0CoA) in the cytosol. stearyl-ACP[acyl-carrier-protein] transferase (EC 2.3.1.180), encoded by HMPREF9590_RS03520. MetaNetX MNXR53368.
- CoA + Myristoyl-ACP (n-C14:0ACP) <=> acyl carrier protein + Tetradecanoyl-CoA (n-C14:0CoA) in the cytosol. tetradecanoyl-ACP[acyl-carrier-protein] transferase (EC 2.3.1.180), encoded by HMPREF9590_RS03520. MetaNetX MNXR53366.
- 1-tetradecanoyl-sn-glycerol 3-phosphate + Tetradecanoyl-CoA (n-C14:0CoA) => CoA + 1,2-ditetradecanoyl-sn-glycerol 3-phosphate in the cytosol. myristoyl-1-acylglycerol-3-phosphate O-acyltransferase (EC 2.3.1.51), encoded by HMPREF9590_RS09720 or WP_002517791.1 or WP_014166978.1 or HMPREF9590_RS04690 or HMPREF9590_RS01680 or WP_002515236.1 or WP_002516470.1. MetaNetX MNXR94333.
- CTP + H+ + 1,2-ditetradecanoyl-sn-glycerol 3-phosphate => CDP-1,2-ditetradecanoylglycerol + Diphosphate in the cytosol. CDP-diacylglycerol synthetase (n-C14:0) (EC 2.7.7.41), encoded by HMPREF9590_RS06080 or WP_002516978.1. MetaNetX MNXR82152.
- CDP-1,2-ditetradecanoylglycerol + Glycerol 3-phosphate => CMP + H+ + Phosphatidylglycerophosphate (ditetradecanoyl, n-C14:0) in the cytosol. Phosphatidylglycerol synthase (n-C14:0) (EC 2.7.8.5), encoded by HMPREF9590_RS03040 or WP_002513638.1 or WP_002518986.1 or WP_002517845.1 or HMPREF9590_RS03415 or HMPREF9590_RS03045. MetaNetX MNXR69693.
- 1-octadecanoyl-sn-glycerol 3-phosphate + Stearoyl-CoA (n-C18:0CoA) => CoA + 1,2-dioctadecanoyl-sn-glycerol 3-phosphate in the cytosol. stearoyl-1-acylglycerol-3-phosphate O-acyltransferase (EC 2.3.1.51), encoded by WP_002517791.1 or HMPREF9590_RS09720 or HMPREF9590_RS04690 or WP_014166978.1 or HMPREF9590_RS01680 or WP_002515236.1 or WP_002516470.1. MetaNetX MNXR94334.
- CTP + H+ + 1,2-dioctadecanoyl-sn-glycerol 3-phosphate => CDP-1,2-dioctadecanoylglycerol + Diphosphate in the cytosol. CDP-diacylglycerol synthetase (n-C18:0) (EC 2.7.7.41), encoded by HMPREF9590_RS06080 or WP_002516978.1. MetaNetX MNXR82154.
- CDP-1,2-dioctadecanoylglycerol + Glycerol 3-phosphate => CMP + H+ + Phosphatidylglycerophosphate (dioctadecanoyl, n-C18:0) in the cytosol. Phosphatidylglycerol synthase (n-C18:0) (EC 2.7.8.5), encoded by HMPREF9590_RS03045 or HMPREF9590_RS03415 or WP_002517845.1 or HMPREF9590_RS03040 or WP_002513638.1 or WP_002518986.1. MetaNetX MNXR69698.
- H2O + Phosphatidylglycerophosphate (dioctadecanoyl, n-C18:0) => Phosphatidylglycerol (dioctadecanoyl, n-C18:0) + phosphate in the cytosol. phosphatidylglycerol phosphate phosphatase (n-C18:0) (EC 3.1.3.27), no gene assigned. MetaNetX MNXR69686.
- 2 Phosphatidylglycerol (dioctadecanoyl, n-C18:0) <=> cardiolipin (tetraoctadecanoyl, n-C18:0) + Glycerol in the cytosol. stearoyl-cardiolipin synthase (EC 2.7.8.-), encoded by HMPREF9590_RS00545. MetaNetX MNXR80555.
- 2 Phosphatidylglycerol (ditetradecanoyl, n-C14:0) <=> cardiolipin (tetratetradecanoyl, n-C14:0) + Glycerol in the cytosol. myristoyl-cardiolipin synthase (EC 2.7.8.-), encoded by HMPREF9590_RS00545. MetaNetX MNXR94338.
- 2 Phosphatidylglycerol (dihexadecanoyl, n-C16:0) <=> cardiolipin (tetrahexadecanoyl, n-C16:0) + Glycerol in the cytosol. palmitoyl-cardiolipin synthase (EC 2.7.8.-), encoded by HMPREF9590_RS00545. MetaNetX MNXR80553.
- 2 Phosphatidylglycerol (12-methyl-tetradecanoyl, anteiso-C15) <=> cardiolipin (12-methyl-tetradecanoyl, anteiso-C15) + Glycerol in the cytosol. anteisopentadecanoyl-cardiolipin synthase (EC 2.7.8.-), encoded by HMPREF9590_RS00545. MetaNetX MNXR80560.
- 2 Phosphatidylglycerol (14-methyl-hexadecanoyl, anteiso-C17) <=> cardiolipin (14-methyl-hexadecanoyl, anteiso-C17) + Glycerol in the cytosol. anteisoheptadecanoyl-cardiolipin synthase (EC 2.7.8.-), encoded by HMPREF9590_RS00545. MetaNetX MNXR80557.
- 2 Phosphatidylglycerol (12-methyltridecanoyl, iso-C14) <=> cardiolipin (12-methyl-tridecanoyl, iso-C14) + Glycerol in the cytosol. isotetradecanoyl-cardiolipin synthase (EC 2.7.8.-), encoded by HMPREF9590_RS00545. MetaNetX MNXR80558.
- 2 Phosphatidylglycerol (13-methyltetradecanoyl, iso-C15) <=> cardiolipin (13-methyl-tetradecanoyl, iso-C15) + Glycerol in the cytosol. isopentadecanoyl-cardiolipin synthase (EC 2.7.8.-), encoded by HMPREF9590_RS00545. MetaNetX MNXR80559.
- 2 Phosphatidylglycerol (14-methylpentadecanoyl, iso-C16) <=> cardiolipin (14-methyl-pentadecanoyl, iso-C16) + Glycerol in the cytosol. isohexadecanoyl-cardiolipin synthase (EC 2.7.8.-), encoded by HMPREF9590_RS00545. MetaNetX MNXR80561.
- 2 Phosphatidylglycerol (15-methyl-hexadecanoyl, iso-C17) <=> cardiolipin (15-methyl-hexadecanoyl, iso-C17) + Glycerol in the cytosol. isoheptadecanoyl-cardiolipin synthase (EC 2.7.8.-), encoded by HMPREF9590_RS00545. MetaNetX MNXR80556.
- ATP + Glycerol => ADP + Glycerol 3-phosphate + H+ in the cytosol. Glycerol Kinase (EC 2.7.1.30), encoded by WP_002524547.1 or HMPREF9590_RS06720. Rhea 21647; KEGG R00847; MetaNetX MNXR100348.
- Glycerol 3-phosphate + Octadecanoyl-ACP (n-C18:0ACP) => 1-octadecanoyl-sn-glycerol 3-phosphate + acyl carrier protein in the cytosol. glycerol-3-phosphate acyltransferase (C18:0) (EC 2.3.1.15), no gene assigned. MetaNetX MNXR82926.
- 1-octadecanoyl-sn-glycerol 3-phosphate + Octadecanoyl-ACP (n-C18:0ACP) => acyl carrier protein + 1,2-dioctadecanoyl-sn-glycerol 3-phosphate in the cytosol. 1-octadecanoyl-sn-glycerol 3-phosphate O-acyltransferase (n-C18:0) (EC 2.3.1.51), encoded by WP_002515236.1 or WP_002516470.1 or WP_014166978.1 or HMPREF9590_RS04690 or HMPREF9590_RS01680 or WP_002517791.1 or HMPREF9590_RS09720. MetaNetX MNXR81586.
- H2O + 1,2-dioctadecanoyl-sn-glycerol 3-phosphate => 1,2-Diacyl-sn-glycerol (dioctadecanoyl, n-C18:0) + phosphate in the cytosol. Phosphatidate phosphatase (n-C18:0) (EC 3.1.3.4), no gene assigned. MetaNetX MNXR94236.
- 1,2-Diacyl-sn-glycerol (dioctadecanoyl, n-C18:0) + ATP => ADP + H+ + 1,2-dioctadecanoyl-sn-glycerol 3-phosphate in the cytosol. diacylglycerol kinase (n-C18:0) (EC 2.7.1.107), encoded by WP_002515033.1 or WP_002522165.1. MetaNetX MNXR94183.
- 1-octadecanoyl-sn-glycerol 3-phosphate + H2O => Glycerol 3-phosphate + H+ + octadecanoate (n-C18:0) in the cytosol. Lysophospholipase L1 (2-acylglycerophosphotidate, n-C18:0) (EC 3.1.1.5), encoded by (WP_002515422.1 or HMPREF9590_RS01135 or WP_002518388.1 or HMPREF9590_RS05305 or HMPREF9590_RS05300 or WP_073860679.1) or (HMPREF9590_RS05605 or HMPREF9590_RS05600 or HMPREF9590_RS10365 or HMPREF9590_RS10360). MetaNetX MNXR69336.
- fa12coa,Anteiso-C17:0 CoA Anteisoheptadecanoyl-CoA + Glycerol 3-phosphate => 1-anteisoheptadecanoyl-sn-glycerol 3-phosphate (14-methyl-hexadecanoyl, anteiso-C17) + CoA in the cytosol. anteisoheptadecanoyl-glycerol-3-phosphate O-acyltransferase (EC 2.3.1.15), no gene assigned. MetaNetX MNXR28663.
- 1-anteisoheptadecanoyl-sn-glycerol 3-phosphate (14-methyl-hexadecanoyl, anteiso-C17) + fa12coa,Anteiso-C17:0 CoA Anteisoheptadecanoyl-CoA => CoA + 1,2-dianteisoheptadecanoyl-sn-glycerol 3-phosphate (14-methyl-hexadecanoyl, anteiso-C17) in the cytosol. anteisoheptadecanoyl-1-acylglycerol-3-phosphate O-acyltransferase (EC 2.3.1.51), encoded by HMPREF9590_RS01680 or HMPREF9590_RS04690 or WP_014166978.1 or HMPREF9590_RS09720 or WP_002517791.1 or WP_002516470.1 or WP_002515236.1. MetaNetX MNXR28671.
- CTP + H+ + 1,2-dianteisoheptadecanoyl-sn-glycerol 3-phosphate (14-methyl-hexadecanoyl, anteiso-C17) => CDP-1,2-dianteisoheptadecanoylglycerol (14-methyl-hexadecanoyl, anteiso-C17) + Diphosphate in the cytosol. anteisoheptadecanoyl-phosphatidate cytidylyltransferase (EC 2.7.7.41), encoded by HMPREF9590_RS06080 or WP_002516978.1. MetaNetX MNXR80502.
- CDP-1,2-dianteisoheptadecanoylglycerol (14-methyl-hexadecanoyl, anteiso-C17) + Glycerol 3-phosphate => CMP + H+ + Phosphatidylglycerophosphate (14-methyl-hexadecanoyl, anteiso-C17) in the cytosol. anteisoheptadecanoyl-CDPdiacylglycerolsn-glycerol-3-phosphate 3-phosphatidyltransferase (EC 2.7.8.5), encoded by WP_002517845.1 or HMPREF9590_RS03040 or WP_002513638.1 or WP_002518986.1 or HMPREF9590_RS03045 or HMPREF9590_RS03415. MetaNetX MNXR28717.
- H2O + Phosphatidylglycerophosphate (14-methyl-hexadecanoyl, anteiso-C17) => Phosphatidylglycerol (14-methyl-hexadecanoyl, anteiso-C17) + phosphate in the cytosol. anteisoheptadecanoyl-Phosphatidylglycerophosphate phosphohydrolase (EC 3.1.3.27), no gene assigned. MetaNetX MNXR28723.
- CDP-1,2-dianteisoheptadecanoylglycerol (14-methyl-hexadecanoyl, anteiso-C17) + L-serine => CMP + H+ + Phosphatidylserine (14-methyl-hexadecanoyl, anteiso-C17) in the cytosol. anteisoheptadecanoyl-CDPdiacylglycerol-serine O-phosphatidyltransferase (EC 2.7.8.8), no gene assigned. MetaNetX MNXR28684.
- H+ + Phosphatidylserine (14-methyl-hexadecanoyl, anteiso-C17) => CO2 + Phosphatidylethanolamine (14-methyl-hexadecanoyl, anteiso-C17) in the cytosol. anteisoheptadecanoyl-phosphatidylserine decarboxylase (EC 4.1.1.65), no gene assigned. MetaNetX MNXR28690.
- H2O + 1,2-dianteisoheptadecanoyl-sn-glycerol 3-phosphate (14-methyl-hexadecanoyl, anteiso-C17) => 1,2-Dianteisoheptadecanoyl-sn-glycerol + phosphate in the cytosol. anteisoheptadecanoyl-phosphatidic acid phosphatase (EC 3.1.3.4), no gene assigned. MetaNetX MNXR28696.
- 1,2-Dianteisoheptadecanoyl-sn-glycerol + UDPglucose <=> H+ + Monoglucosyl-1,2 dianteisoheptadecanoylglycerol + UDP in the cytosol. anteisoheptadecanoyl-UDP-glucosyltransferase (monoglucosyl), no gene assigned. MetaNetX MNXR80529.
- Monoglucosyl-1,2 dianteisoheptadecanoylglycerol + UDPglucose <=> Diglucosyl-1,2 dianteisoheptadecanoylglycerol + H+ + UDP in the cytosol. anteisoheptadecanoyl-UDP-glucosyltransferase (diglucosyl), no gene assigned. MetaNetX MNXR80520.
- 1,2-Dianteisoheptadecanoyl-sn-glycerol + ATP => ADP + H+ + 1,2-dianteisoheptadecanoyl-sn-glycerol 3-phosphate (14-methyl-hexadecanoyl, anteiso-C17) in the cytosol. anteisoheptadecanoyl-Diacylglycerol kinase (EC 2.7.1.107), encoded by WP_002522165.1 or WP_002515033.1. MetaNetX MNXR28711.
- Glycerol 3-phosphate + fa11coa, Iso-C17:0 CoA Isoheptadecanoyl-CoA => 1-isoheptadecanoyl-sn-glycerol 3-phosphate (15-methyl-hexadecanoyl, iso-C17) + CoA in the cytosol. isoheptadecanoyl-glycerol-3-phosphate O-acyltransferase (EC 2.3.1.15), no gene assigned. MetaNetX MNXR28662.
- 1-isoheptadecanoyl-sn-glycerol 3-phosphate (15-methyl-hexadecanoyl, iso-C17) + fa11coa, Iso-C17:0 CoA Isoheptadecanoyl-CoA => CoA + 1,2-diisoheptadecanoyl-sn-glycerol 3-phosphate (15-methyl-hexadecanoyl, iso-C17) in the cytosol. isoheptadecanoyl-1-acylglycerol-3-phosphate O-acyltransferase (EC 2.3.1.51), encoded by WP_002516470.1 or WP_002515236.1 or HMPREF9590_RS01680 or WP_014166978.1 or HMPREF9590_RS04690 or HMPREF9590_RS09720 or WP_002517791.1. MetaNetX MNXR28672.
- CTP + H+ + 1,2-diisoheptadecanoyl-sn-glycerol 3-phosphate (15-methyl-hexadecanoyl, iso-C17) => CDP-1,2-diisoheptadecanoylglycerol (15-methyl-hexadecanoyl, iso-C17) + Diphosphate in the cytosol. isoheptadecanoyl-phosphatidate cytidylyltransferase (EC 2.7.7.41), encoded by WP_002516978.1 or HMPREF9590_RS06080. MetaNetX MNXR80501.
- CDP-1,2-diisoheptadecanoylglycerol (15-methyl-hexadecanoyl, iso-C17) + Glycerol 3-phosphate => CMP + H+ + Phosphatidylglycerophosphate (15-methyl-hexadecanoyl, iso-C17) in the cytosol. isoheptadecanoyl-CDPdiacylglycerolsn-glycerol-3-phosphate 3-phosphatidyltransferase (EC 2.7.8.5), encoded by WP_002517845.1 or HMPREF9590_RS03040 or WP_002518986.1 or WP_002513638.1 or HMPREF9590_RS03045 or HMPREF9590_RS03415. MetaNetX MNXR28716.
- H2O + Phosphatidylglycerophosphate (15-methyl-hexadecanoyl, iso-C17) => Phosphatidylglycerol (15-methyl-hexadecanoyl, iso-C17) + phosphate in the cytosol. isoheptadecanoyl-Phosphatidylglycerophosphate phosphohydrolase (EC 3.1.3.27), no gene assigned. MetaNetX MNXR28722.
- CDP-1,2-diisoheptadecanoylglycerol (15-methyl-hexadecanoyl, iso-C17) + L-serine => CMP + H+ + Phosphatidylserine (15-methyl-hexadecanoyl, iso-C17) in the cytosol. isoheptadecanoyl-CDPdiacylglycerol-serine O-phosphatidyltransferase (EC 2.7.8.8), no gene assigned. MetaNetX MNXR28683.
- H+ + Phosphatidylserine (15-methyl-hexadecanoyl, iso-C17) => CO2 + Phosphatidylethanolamine (15-methyl-hexadecanoyl, iso-C17) in the cytosol. isoheptadecanoyl-phosphatidylserine decarboxylase (EC 4.1.1.65), no gene assigned. MetaNetX MNXR28689.
- H2O + 1,2-diisoheptadecanoyl-sn-glycerol 3-phosphate (15-methyl-hexadecanoyl, iso-C17) => 1,2-Diisoheptadecanoyl-sn-glycerol + phosphate in the cytosol. isoheptadecanoyl-phosphatidic acid phosphatase (EC 3.1.3.4), no gene assigned. MetaNetX MNXR28695.
- 1,2-Diisoheptadecanoyl-sn-glycerol + ATP => ADP + H+ + 1,2-diisoheptadecanoyl-sn-glycerol 3-phosphate (15-methyl-hexadecanoyl, iso-C17) in the cytosol. isoheptadecanoyl-Diacylglycerol kinase (EC 2.7.1.107), encoded by WP_002515033.1 or WP_002522165.1. MetaNetX MNXR28710.
- CTP + Glycerol 3-phosphate + H+ => CDPglycerol + Diphosphate in the cytosol. glycerol-3-phosphate cytidylyltransferase (EC 2.7.7.39), no gene assigned. MetaNetX MNXR99874.
- Glycerol 3-phosphate + NAD+ <=> Dihydroxyacetone phosphate + H+ + NADH in the cytosol. Glycerol-3-Phosphate Dehydrogenase (NAD) (EC 1.1.1.94), no gene assigned. MetaNetX MNXR2438.
- Dihydroxyacetone phosphate + H2O => glycerone + phosphate in the cytosol. Alkaline Phosphatase (EC 3.1.3.1), encoded by WP_002515785.1 or WP_002524882.1 or WP_002515940.1 or WP_002515873.1. MetaNetX MNXR662.
- ATP + glycerone => ADP + Dihydroxyacetone phosphate + H+ in the cytosol. dihydroxyacetone kinase (EC 2.7.1.29), encoded by HMPREF9590_RS05175. MetaNetX MNXR1537.
- Glycerol 3-phosphate + Ubiquinone-8 => Dihydroxyacetone phosphate + Ubiquinol-8 in the cytosol. glycerol-3-phosphate dehydrogenase (ubiquinone-8) (EC 1.1.99.5), encoded by WP_002516474.1. MetaNetX MNXR69074.
- Glycerol 3-phosphate + Menaquinone 8 => Dihydroxyacetone phosphate + Menaquinol 8 in the cytosol. glycerol-3-phosphate dehydrogenase (menaquinone-8) (EC 1.1.99.5), encoded by HMPREF9590_RS09660 and (HMPREF9590_RS09665 or WP_002516442.1). MetaNetX MNXR26706.
- 2-Demethylmenaquinone 8 + Glycerol 3-phosphate => 2-Demethylmenaquinol 8 + Dihydroxyacetone phosphate in the cytosol. glycerol-3-phosphate dehydrogenase (demethylmenaquinone-8) (EC 1.1.99.5), encoded by (HMPREF9590_RS09665 or WP_002516442.1) and HMPREF9590_RS09660. MetaNetX MNXR69075.
- FAD + Glycerol 3-phosphate => Dihydroxyacetone phosphate + FADH2 in the cytosol. glycerol 3 phosphate dehydrogenase FAD irreversible, encoded by (WP_002516442.1 or HMPREF9590_RS09665) or HMPREF9590_RS09660 or WP_002516474.1.
- CDP-1,2-didodecanoylglycerol + Glycerol 3-phosphate => CMP + H+ + Phosphatidylglycerophosphate (didodecanoyl, n-C12:0) in the cytosol. Phosphatidylglycerol synthase (n-C12:0) (EC 2.7.8.5), encoded by HMPREF9590_RS03040 or WP_002513638.1 or WP_002518986.1 or WP_002517845.1 or HMPREF9590_RS03045 or HMPREF9590_RS03415. MetaNetX MNXR69692.
- CDP-1,2-ditetradec-7-enoylglycerol + Glycerol 3-phosphate => CMP + H+ + Phosphatidylglycerophosphate (ditetradec-7-enoyl, n-C14:1) in the cytosol. Phosphatidylglycerol synthase (n-C14:1) (EC 2.7.8.5), encoded by HMPREF9590_RS03045 or HMPREF9590_RS03415 or WP_002517845.1 or HMPREF9590_RS03040 or WP_002518986.1 or WP_002513638.1. MetaNetX MNXR69694.
- CDP-1,2-dihexadecanoylglycerol + Glycerol 3-phosphate => CMP + H+ + Phosphatidylglycerophosphate (dihexadecanoyl, n-C16:0) in the cytosol. Phosphatidylglycerol synthase (n-C16:0) (EC 2.7.8.5), encoded by HMPREF9590_RS03045 or HMPREF9590_RS03415 or WP_002517845.1 or HMPREF9590_RS03040 or WP_002513638.1 or WP_002518986.1. MetaNetX MNXR69695.
- CDP-1,2-dihexadec-9-enoylglycerol + Glycerol 3-phosphate => CMP + H+ + Phosphatidylglycerophosphate (dihexadec-9-enoyl, n-C16:1) in the cytosol. Phosphatidylglycerol synthase (n-C16:1) (EC 2.7.8.5), encoded by WP_002517845.1 or WP_002513638.1 or WP_002518986.1 or HMPREF9590_RS03040 or HMPREF9590_RS03045 or HMPREF9590_RS03415. MetaNetX MNXR69697.
- CDP-1,2-dioctadec-11-enoylglycerol + Glycerol 3-phosphate => CMP + H+ + Phosphatidylglycerophosphate (dioctadec-11-enoyl, n-C18:1) in the cytosol. Phosphatidylglycerol synthase (n-C18:1) (EC 2.7.8.5), encoded by HMPREF9590_RS03415 or HMPREF9590_RS03045 or WP_002517845.1 or HMPREF9590_RS03040 or WP_002513638.1 or WP_002518986.1. MetaNetX MNXR69699.
- CDP-1,2-dianteisopentadecanoylglycerol (12-methyl-tetradecanoyl, anteiso-C15) + Glycerol 3-phosphate => CMP + H+ + Phosphatidylglycerophosphate (12-methyl-tetradecanoyl, anteiso-C15) in the cytosol. anteisopentadecanoyl-CDPdiacylglycerolsn-glycerol-3-phosphate 3-phosphatidyltransferase (EC 2.7.8.5), encoded by HMPREF9590_RS03415 or HMPREF9590_RS03045 or WP_002517845.1 or HMPREF9590_RS03040 or WP_002513638.1 or WP_002518986.1. MetaNetX MNXR28720.
- CDP-1,2-diisotetradecanoylglycerol (12-methyl-tridecanoyl, iso-C14) + Glycerol 3-phosphate => CMP + H+ + Phosphatidylglycerophosphate (12-methyltridecanoyl, iso-C14) in the cytosol. isotetradecanoyl-CDPdiacylglycerolsn-glycerol-3-phosphate 3-phosphatidyltransferase (EC 2.7.8.5), encoded by HMPREF9590_RS03415 or HMPREF9590_RS03045 or WP_002517845.1 or HMPREF9590_RS03040 or WP_002513638.1 or WP_002518986.1. MetaNetX MNXR28718.
- CDP-1,2-diisopentadecanoylglycerol (13-methyl-tetradecanoyl, iso-C15) + Glycerol 3-phosphate => CMP + H+ + Phosphatidylglycerophosphate (13-methyltetradecanoyl, iso-C15) in the cytosol. isopentadecanoyl-CDPdiacylglycerolsn-glycerol-3-phosphate 3-phosphatidyltransferase (EC 2.7.8.5), encoded by HMPREF9590_RS03045 or HMPREF9590_RS03415 or HMPREF9590_RS03040 or WP_002513638.1 or WP_002518986.1 or WP_002517845.1. MetaNetX MNXR28719.
- CDP-1,2-diisohexadecanoylglycerol (14-methyl-pentadecanoyl, iso-C16) + Glycerol 3-phosphate => CMP + H+ + Phosphatidylglycerophosphate (14-methylpentadecanoyl, iso-C16) in the cytosol. isohexadecanoyl-CDPdiacylglycerolsn-glycerol-3-phosphate 3-phosphatidyltransferase (EC 2.7.8.5), encoded by HMPREF9590_RS03415 or HMPREF9590_RS03045 or WP_002513638.1 or WP_002518986.1 or HMPREF9590_RS03040 or WP_002517845.1. MetaNetX MNXR28721.
- CDP-1,2-dioctadecanoylglycerol + L-serine => CMP + H+ + phosphatidylserine (dioctadecanoyl, n-C18:0) in the cytosol. Phosphatidylserine syntase (n-C18:0) (EC 2.7.8.8), no gene assigned. MetaNetX MNXR69817.
- H+ + phosphatidylserine (dioctadecanoyl, n-C18:0) => CO2 + phosphatidylethanolamine (dioctadecanoyl, n-C18:0) in the cytosol. Phosphatidylserine decarboxylase (n-C18:0) (EC 4.1.1.65), no gene assigned. MetaNetX MNXR69806.
- 1-hexadecanoyl-sn-glycerol 3-phosphate + Palmitoyl-CoA (n-C16:0CoA) => CoA + 1,2-dihexadecanoyl-sn-glycerol 3-phosphate in the cytosol. palmitoyl-1-acylglycerol-3-phosphate O-acyltransferase (EC 2.3.1.51), encoded by WP_002516470.1 or WP_002515236.1 or HMPREF9590_RS01680 or HMPREF9590_RS04690 or WP_014166978.1 or HMPREF9590_RS09720 or WP_002517791.1. MetaNetX MNXR94332.
- CTP + H+ + 1,2-dihexadecanoyl-sn-glycerol 3-phosphate => CDP-1,2-dihexadecanoylglycerol + Diphosphate in the cytosol. CDP-diacylglycerol synthetase (n-C16:0) (EC 2.7.7.41), encoded by WP_002516978.1 or HMPREF9590_RS06080. MetaNetX MNXR82153.
- 1-isotetradecanoyl-sn-glycerol 3-phosphate (12-methyl-tridecanoyl, iso-C14) + fa1coa,Iso-C14:0 CoA Isotetradecanoyl-CoA => CoA + H+ + 1,2-diisotetradecanoyl-sn-glycerol 3-phosphate (12-methyl-tridecanoyl, iso-C14) in the cytosol. isotetradecanoyl-1-acylglycerol-3-phosphate O-acyltransferase (EC 2.3.1.51), encoded by HMPREF9590_RS09720 or WP_002517791.1 or HMPREF9590_RS01680 or HMPREF9590_RS04690 or WP_014166978.1 or WP_002516470.1 or WP_002515236.1. MetaNetX MNXR28673.
- CTP + H+ + 1,2-diisotetradecanoyl-sn-glycerol 3-phosphate (12-methyl-tridecanoyl, iso-C14) => CDP-1,2-diisotetradecanoylglycerol (12-methyl-tridecanoyl, iso-C14) + Diphosphate in the cytosol. isotetradecanoyl-phosphatidate cytidylyltransferase (EC 2.7.7.41), encoded by HMPREF9590_RS06080 or WP_002516978.1. MetaNetX MNXR80503.
- 1-isopentadecanoyl-sn-glycerol 3-phosphate (13-methyl-tetradecanoyl, iso-C15) + fa3coa,Iso-C15:0 CoA Isopentadecanoyl-CoA => CoA + H+ + 1,2-diisopentadecanoyl-sn-glycerol 3-phosphate (13-methyl-tetradecanoyl, iso-C15) in the cytosol. isopentadecanoyl-1-acylglycerol-3-phosphate O-acyltransferase (EC 2.3.1.51), encoded by HMPREF9590_RS09720 or WP_002517791.1 or HMPREF9590_RS01680 or WP_014166978.1 or HMPREF9590_RS04690 or WP_002516470.1 or WP_002515236.1. MetaNetX MNXR28674.
- CTP + H+ + 1,2-diisopentadecanoyl-sn-glycerol 3-phosphate (13-methyl-tetradecanoyl, iso-C15) => CDP-1,2-diisopentadecanoylglycerol (13-methyl-tetradecanoyl, iso-C15) + Diphosphate in the cytosol. isopentadecanoyl-phosphatidate cytidylyltransferase (EC 2.7.7.41), encoded by WP_002516978.1 or HMPREF9590_RS06080. MetaNetX MNXR80504.
- 1-isohexadecanoyl-sn-glycerol 3-phosphate (14-methyl-pentadecanoyl, iso-C16) + fa6coa,Iso-C16:0 CoA Isohexadecanoyl-CoA => CoA + H+ + 1,2-diisohexadecanoyl-sn-glycerol 3-phosphate (14-methyl-pentadecanoyl, iso-C16) in the cytosol. isohexadecanoyl-1-acylglycerol-3-phosphate O-acyltransferase (EC 2.3.1.51), encoded by WP_002515236.1 or WP_002516470.1 or HMPREF9590_RS04690 or WP_014166978.1 or HMPREF9590_RS01680 or HMPREF9590_RS09720 or WP_002517791.1. MetaNetX MNXR28676.
- CTP + H+ + 1,2-diisohexadecanoyl-sn-glycerol 3-phosphate (14-methyl-pentadecanoyl, iso-C16) => CDP-1,2-diisohexadecanoylglycerol (14-methyl-pentadecanoyl, iso-C16) + Diphosphate in the cytosol. isohexadecanoyl-phosphatidate cytidylyltransferase (EC 2.7.7.41), encoded by HMPREF9590_RS06080 or WP_002516978.1. MetaNetX MNXR80506.
- 1-anteisopentadecanoyl-sn-glycerol 3-phosphate (12-methyl-tetradecanoyl, anteiso-C15) + fa4coa,Anteiso-C15:0 CoA Anteisopentadecanoyl-CoA => CoA + H+ + 1,2-dianteisopentadecanoyl-sn-glycerol 3-phosphate (12-methyl-tetradecanoyl, anteiso-C15) in the cytosol. anteisopentadecanoyl-1-acylglycerol-3-phosphate O-acyltransferase (EC 2.3.1.51), encoded by HMPREF9590_RS09720 or WP_002517791.1 or HMPREF9590_RS04690 or WP_014166978.1 or HMPREF9590_RS01680 or WP_002515236.1 or WP_002516470.1. MetaNetX MNXR28675.
- CTP + H+ + 1,2-dianteisopentadecanoyl-sn-glycerol 3-phosphate (12-methyl-tetradecanoyl, anteiso-C15) => CDP-1,2-dianteisopentadecanoylglycerol (12-methyl-tetradecanoyl, anteiso-C15) + Diphosphate in the cytosol. anteisopentadecanoyl-phosphatidate cytidylyltransferase (EC 2.7.7.41), encoded by HMPREF9590_RS06080 or WP_002516978.1. MetaNetX MNXR80505.
- CTP + H+ + 1,2-didodecanoyl-sn-glycerol 3-phosphate => CDP-1,2-didodecanoylglycerol + Diphosphate in the cytosol. CDP-diacylglycerol synthetase (n-C12:0) (EC 2.7.7.41), encoded by WP_002516978.1 or HMPREF9590_RS06080. MetaNetX MNXR68647.
- 1-tetradecanoyl-sn-glycerol 3-phosphate + Myristoyl-ACP (n-C14:0ACP) => acyl carrier protein + 1,2-ditetradecanoyl-sn-glycerol 3-phosphate in the cytosol. 1-tetradecanoyl-sn-glycerol 3-phosphate O-acyltransferase (n-C14:0) (EC 2.3.1.51), encoded by WP_002515236.1 or WP_002516470.1 or WP_002517791.1 or HMPREF9590_RS09720 or HMPREF9590_RS04690 or WP_014166978.1 or HMPREF9590_RS01680. MetaNetX MNXR81582.
- 1-tetradec-7-enoyl-sn-glycerol 3-phosphate + cis-tetradec-7-enoyl-[acyl-carrier protein] (n-C14:1) => acyl carrier protein + 1,2-ditetradec-7-enoyl-sn-glycerol 3-phosphate in the cytosol. 1-tetradec-7-enoyl-sn-glycerol 3-phosphate O-acyltransferase (n-C14:1) (EC 2.3.1.51), encoded by HMPREF9590_RS01680 or HMPREF9590_RS04690 or WP_014166978.1 or WP_002517791.1 or HMPREF9590_RS09720 or WP_002516470.1 or WP_002515236.1. MetaNetX MNXR68313.